SRR9205940.asm1 (Gibbons-Lab/2021_microbiome_course_data): Fatty acid synthesis
Organism: an organism or community that the file does not name
4 reactions and 7 genes.
The model file names no subsystems; reactions are grouped by the subsystem or pathway that their identifiers have in BiGG, VMH, KEGG or MetaCyc, so a group may be only a fragment of its pathway.

1. Fatty acid biosynthesis (n-C14:1) (FASC141ACP)
   Dodecanoyl-ACP (n-C12:0ACP) + 2 H+ + Malonyl-[acyl-carrier protein] + Nicotinamide adenine dinucleotide phosphate - reduced -> Acyl carrier protein + CO2 + H2O + Nicotinamide adenine dinucleotide phosphate + Cis-tetradec-7-enoyl-[acyl-carrier protein] (n-C14:1)  (cytosol)
   Genes: (k141_40_48 and k141_45_45 and k141_75_149 and k141_83_97) or (k141_40_48 and k141_45_45 and k141_62_3 and k141_75_149 and k141_83_97)

2. B-ketoacyl synthetase (octadecanoate) (KAS13), EC 2.3.1.41
   Acetyl-CoA + 23 H+ + 8 Malonyl CoA + 16 Nicotinamide adenine dinucleotide phosphate - reduced -> 8 CO2 + 9 Coenzyme A + 7 H2O + 16 Nicotinamide adenine dinucleotide phosphate + Octadecanoate (n-C18:0)  (cytosol)
   Genes: (k141_0_145 and k141_40_48 and k141_62_3 and k141_83_97) or (k141_0_145 and k141_40_48 and k141_62_3 and k141_75_149 and k141_83_97 and k141_89_12)

3. B-ketoacyl synthetase (n-C18:1) (KAS17)
   Acetyl-CoA + 22 H+ + 8 Malonyl CoA + 15 Nicotinamide adenine dinucleotide phosphate - reduced -> 8 CO2 + 9 Coenzyme A + 7 H2O + 15 Nicotinamide adenine dinucleotide phosphate + Octadecenoate (n-C18:1)  (cytosol)
   Genes: (k141_0_145 and k141_40_48 and k141_62_3 and k141_83_97) or (k141_0_145 and k141_40_48 and k141_62_3 and k141_75_149 and k141_83_97 and k141_89_12)

4. B-ketoacyl synthetase (n-C16:1) (KAS7)
   Acetyl-CoA + 19 H+ + 7 Malonyl CoA + 13 Nicotinamide adenine dinucleotide phosphate - reduced -> 7 CO2 + 8 Coenzyme A + 6 H2O + Hexadecenoate (n-C16:1) + 13 Nicotinamide adenine dinucleotide phosphate  (cytosol)
   Genes: (k141_0_145 and k141_40_48 and k141_62_3 and k141_83_97) or (k141_0_145 and k141_40_48 and k141_62_3 and k141_75_149 and k141_83_97 and k141_89_12)

Genes: k141_40_48, k141_45_45, k141_75_149, k141_83_97, k141_62_3, k141_0_145, k141_89_12